# Toluene degradation - Hydrogenophaga sp. ANAO-22
KEGG pathway hyda00623
Organism: Hydrogenophaga sp. ANAO-22 (Prokaryotes > Bacteria > Betaproteobacteria > Hydrogenophaga)
Derived from the reference map by orthology, which does not show that the pathway is active here.
Class: Metabolism > Xenobiotics biodegradation and metabolism

Reactions:
- Benzaldehyde => Benzoate. Benzaldehyde + NAD+ + H2O <=> Benzoate + NADH + H+ (R01419, EC 1.2.1.28). Catalysed by benzaldehyde dehydrogenase (NAD): ABSY19_15885.
- 3-Hydroxybenzaldehyde => 3-Hydroxybenzoate. 3-Hydroxybenzaldehyde + NAD+ + H2O <=> 3-Hydroxybenzoate + NADH + H+ (R07667, EC 1.2.1.28). Catalysed by benzaldehyde dehydrogenase (NAD): ABSY19_15885.
- 4-Hydroxybenzaldehyde => 4-Hydroxybenzoate. 4-Hydroxybenzaldehyde + NAD+ + H2O <=> 4-Hydroxybenzoate + NADH + H+ (R01293, EC 1.2.1.28). Catalysed by benzaldehyde dehydrogenase (NAD): ABSY19_15885.
- 3-Chloro-2-methyldienelactone => 3-Chloro-2-methylmaleylacetate. 3-Chloro-2-methyldienelactone + H2O <=> 3-Chloro-2-methylmaleylacetate (R09220, EC 3.1.1.45). Catalysed by carboxymethylenebutenolidase: ABSY19_04825, ABSY19_12670, ABSY19_14650, ABSY19_23010.
- 2-Chloro-5-methyl-cis-dienelactone => 2-Chloro-5-methylmaleylacetate. 2-Chloro-5-methyl-cis-dienelactone + H2O <=> 2-Chloro-5-methylmaleylacetate (R09222, EC 3.1.1.45). Catalysed by carboxymethylenebutenolidase: ABSY19_04825, ABSY19_12670, ABSY19_14650, ABSY19_23010.
- 2-Chloro-5-methylmaleylacetate => 5-Methylmaleylacetate. 2-Chloro-5-methylmaleylacetate + NADH + H+ <=> 5-Methylmaleylacetate + NAD+ + Hydrochloric acid (R09223, EC 1.3.1.32). Catalysed by maleylacetate reductase: ABSY19_02075.
- 5-Methylmaleylacetate => 2-Methyl-3-oxoadipate. 5-Methylmaleylacetate + NADH + H+ <=> 2-Methyl-3-oxoadipate + NAD+ (R09224, EC 1.3.1.32). Catalysed by maleylacetate reductase: ABSY19_02075.
- 4-Hydroxyisophthalate => 3,4-Dihydroxybenzoate. 4-Hydroxyisophthalate + Oxygen + NADH + H+ <=> 3,4-Dihydroxybenzoate + H2O + NAD+ + CO2 (R11197, EC 1.14.13.-). Catalysed by 4-hydroxyisophthalate hydroxylase: ABSY19_10005.
- 4-Hydroxyisophthalate => 3,4-Dihydroxybenzoate. 4-Hydroxyisophthalate + Oxygen + NADPH + H+ <=> 3,4-Dihydroxybenzoate + H2O + NADP+ + CO2 (R11198, EC 1.14.13.-). Catalysed by 4-hydroxyisophthalate hydroxylase: ABSY19_10005.
